One subsystem of Model Exported from COBRA Toolbox (emilpaulitz/PCM), a genome-scale metabolic model of an organism or community that the file does not name: 5926 reactions and 125 genes (part 119 of 225).

3468. photosystem II, EC 1.10.3.9
   2 H2O, water [chloroplast] + 4 H+, proton [chloroplast] + 4 Photon [chloroplast] + 2 Plastoquinone-9 [chloroplast] + 0.00847227 prot_G00024 [chloroplast] + 0.00585607 prot_G00137 [chloroplast] + 0.00852701 prot_G00232 [chloroplast] + 0.0043989 prot_G00284 [chloroplast] + 0.00411388 prot_G00503 [chloroplast] + 0.00354605 prot_G00579 [chloroplast] + 0.0105973 prot_G00800 [chloroplast] + 0.00334461 prot_G00816 [chloroplast] + 0.00721216 prot_G01079 [chloroplast] + 0.0033811 prot_G01636 [chloroplast] + 0.0266649 prot_G01698 [chloroplast] + 0.0118793 prot_G01706 [chloroplast] + 0.0167511 prot_G01767 [chloroplast] + 0.0144323 prot_P56761 [chloroplast] + 0.00342562 prot_P56779 [chloroplast] + 0.00150243 prot_P56781 [chloroplast] + 0.0025454 prot_P56782 [chloroplast] + 0.00239724 prot_P56790 [chloroplast] + 0.00163125 prot_P60129 [chloroplast] + 0.00139477 prot_P61839 [chloroplast] + 0.00161446 prot_P62095 [chloroplast] + 0.00152104 prot_P62100 [chloroplast] + 0.00138054 prot_P62109 [chloroplast] + 0.00172321 prot_P62113 [chloroplast] -> O2, oxygen [chloroplast] + 4 H+, proton [thylakoidLumen] + 2 Plastoquinol-9 [chloroplast]
   Genes: ATTanz_1_CG10190 and ATTanz_1_CG10540 and ATTanz_1_CG11040 and ATTanz_1_CG11350 and ATTanz_1_1G15490 and ATTanz_1_1G42390 and ATTanz_1_1G59910 and ATTanz_1_1G70640 and ATTanz_1_2G14190 and ATTanz_1_2G29960 and ATTanz_1_3G30260 and ATTanz_1_3G46540 and ATTanz_1_4G28350 and AtCg00070 and AtCg00080 and AtCg00220 and AtCg00270 and AtCg00300 and AtCg00550 and AtCg00560 and AtCg00570 and AtCg00580 and AtCg00690 and AtCg00700
   KEGG R09503; MetaNetX MNXR112923

3469. photosystem II, EC 1.10.3.9
   2 H2O, water [chloroplast] + 4 H+, proton [chloroplast] + 4 Photon [chloroplast] + 2 Plastoquinone-9 [chloroplast] + 0.00847227 prot_G00024 [chloroplast] + 0.00585607 prot_G00137 [chloroplast] + 0.00852701 prot_G00232 [chloroplast] + 0.0043989 prot_G00284 [chloroplast] + 0.00411388 prot_G00503 [chloroplast] + 0.00354605 prot_G00579 [chloroplast] + 0.00334461 prot_G00816 [chloroplast] + 0.00721216 prot_G01079 [chloroplast] + 0.0106338 prot_G01365 [chloroplast] + 0.0118793 prot_G01575 [chloroplast] + 0.0170967 prot_G01673 [chloroplast] + 0.0033811 prot_G01684 [chloroplast] + 0.0266649 prot_G01696 [chloroplast] + 0.0144323 prot_P56761 [chloroplast] + 0.00342562 prot_P56779 [chloroplast] + 0.00150243 prot_P56781 [chloroplast] + 0.0025454 prot_P56782 [chloroplast] + 0.00239724 prot_P56790 [chloroplast] + 0.00163125 prot_P60129 [chloroplast] + 0.00139477 prot_P61839 [chloroplast] + 0.00161446 prot_P62095 [chloroplast] + 0.00152104 prot_P62100 [chloroplast] + 0.00138054 prot_P62109 [chloroplast] + 0.00172321 prot_P62113 [chloroplast] -> O2, oxygen [chloroplast] + 4 H+, proton [thylakoidLumen] + 2 Plastoquinol-9 [chloroplast]
   Genes: ATTanz_1_CG10110 and ATTanz_1_CG10590 and ATTanz_1_CG11250 and ATTanz_1_CG11570 and ATTanz_1_1G15490 and ATTanz_1_1G42390 and ATTanz_1_1G59910 and ATTanz_1_1G70640 and ATTanz_1_2G14190 and ATTanz_1_2G29960 and ATTanz_1_3G30260 and ATTanz_1_4G28350 and ATTanz_1_5G66040 and AtCg00070 and AtCg00080 and AtCg00220 and AtCg00270 and AtCg00300 and AtCg00550 and AtCg00560 and AtCg00570 and AtCg00580 and AtCg00690 and AtCg00700
   KEGG R09503; MetaNetX MNXR112923

3470. photosystem II, EC 1.10.3.9
   2 H2O, water [chloroplast] + 4 H+, proton [chloroplast] + 4 Photon [chloroplast] + 2 Plastoquinone-9 [chloroplast] + 0.00847227 prot_G00024 [chloroplast] + 0.00585607 prot_G00137 [chloroplast] + 0.00852701 prot_G00232 [chloroplast] + 0.0043989 prot_G00284 [chloroplast] + 0.00411388 prot_G00503 [chloroplast] + 0.00354605 prot_G00579 [chloroplast] + 0.0105973 prot_G00800 [chloroplast] + 0.00334461 prot_G00816 [chloroplast] + 0.00721216 prot_G01079 [chloroplast] + 0.0170967 prot_G01601 [chloroplast] + 0.0266649 prot_G01698 [chloroplast] + 0.0118793 prot_G01706 [chloroplast] + 0.0033811 prot_G01765 [chloroplast] + 0.0144323 prot_P56761 [chloroplast] + 0.00342562 prot_P56779 [chloroplast] + 0.00150243 prot_P56781 [chloroplast] + 0.0025454 prot_P56782 [chloroplast] + 0.00239724 prot_P56790 [chloroplast] + 0.00163125 prot_P60129 [chloroplast] + 0.00139477 prot_P61839 [chloroplast] + 0.00161446 prot_P62095 [chloroplast] + 0.00152104 prot_P62100 [chloroplast] + 0.00138054 prot_P62109 [chloroplast] + 0.00172321 prot_P62113 [chloroplast] -> O2, oxygen [chloroplast] + 4 H+, proton [thylakoidLumen] + 2 Plastoquinol-9 [chloroplast]
   Genes: ATTanz_1_CG10190 and ATTanz_1_CG10540 and ATTanz_1_CG11030 and ATTanz_1_CG11360 and ATTanz_1_1G15490 and ATTanz_1_1G42390 and ATTanz_1_1G59910 and ATTanz_1_1G70640 and ATTanz_1_2G14190 and ATTanz_1_2G29960 and ATTanz_1_3G30260 and ATTanz_1_3G46540 and ATTanz_1_4G28350 and AtCg00070 and AtCg00080 and AtCg00220 and AtCg00270 and AtCg00300 and AtCg00550 and AtCg00560 and AtCg00570 and AtCg00580 and AtCg00690 and AtCg00700
   KEGG R09503; MetaNetX MNXR112923

3471. photosystem II, EC 1.10.3.9
   2 H2O, water [chloroplast] + 4 H+, proton [chloroplast] + 4 Photon [chloroplast] + 2 Plastoquinone-9 [chloroplast] + 0.00847227 prot_G00024 [chloroplast] + 0.00585607 prot_G00137 [chloroplast] + 0.00852701 prot_G00232 [chloroplast] + 0.0043989 prot_G00284 [chloroplast] + 0.00411388 prot_G00503 [chloroplast] + 0.00354605 prot_G00579 [chloroplast] + 0.0105973 prot_G00800 [chloroplast] + 0.00334461 prot_G00816 [chloroplast] + 0.00721216 prot_G01079 [chloroplast] + 0.0033811 prot_G01568 [chloroplast] + 0.0266649 prot_G01698 [chloroplast] + 0.0118793 prot_G01706 [chloroplast] + 0.0170967 prot_G01731 [chloroplast] + 0.0144323 prot_P56761 [chloroplast] + 0.00342562 prot_P56779 [chloroplast] + 0.00150243 prot_P56781 [chloroplast] + 0.0025454 prot_P56782 [chloroplast] + 0.00239724 prot_P56790 [chloroplast] + 0.00163125 prot_P60129 [chloroplast] + 0.00139477 prot_P61839 [chloroplast] + 0.00161446 prot_P62095 [chloroplast] + 0.00152104 prot_P62100 [chloroplast] + 0.00138054 prot_P62109 [chloroplast] + 0.00172321 prot_P62113 [chloroplast] -> O2, oxygen [chloroplast] + 4 H+, proton [thylakoidLumen] + 2 Plastoquinol-9 [chloroplast]
   Genes: ATTanz_1_CG10190 and ATTanz_1_CG10540 and ATTanz_1_CG10940 and ATTanz_1_CG11450 and ATTanz_1_1G15490 and ATTanz_1_1G42390 and ATTanz_1_1G59910 and ATTanz_1_1G70640 and ATTanz_1_2G14190 and ATTanz_1_2G29960 and ATTanz_1_3G30260 and ATTanz_1_3G46540 and ATTanz_1_4G28350 and AtCg00070 and AtCg00080 and AtCg00220 and AtCg00270 and AtCg00300 and AtCg00550 and AtCg00560 and AtCg00570 and AtCg00580 and AtCg00690 and AtCg00700
   KEGG R09503; MetaNetX MNXR112923

3472. photosystem II, EC 1.10.3.9
   2 H2O, water [chloroplast] + 4 H+, proton [chloroplast] + 4 Photon [chloroplast] + 2 Plastoquinone-9 [chloroplast] + 0.00847227 prot_G00024 [chloroplast] + 0.00585607 prot_G00137 [chloroplast] + 0.00852701 prot_G00232 [chloroplast] + 0.0043989 prot_G00284 [chloroplast] + 0.00411388 prot_G00503 [chloroplast] + 0.00354605 prot_G00579 [chloroplast] + 0.0105973 prot_G00800 [chloroplast] + 0.00334461 prot_G00816 [chloroplast] + 0.00721216 prot_G01079 [chloroplast] + 0.0170967 prot_G01639 [chloroplast] + 0.0266649 prot_G01698 [chloroplast] + 0.0118793 prot_G01706 [chloroplast] + 0.0033811 prot_G01722 [chloroplast] + 0.0144323 prot_P56761 [chloroplast] + 0.00342562 prot_P56779 [chloroplast] + 0.00150243 prot_P56781 [chloroplast] + 0.0025454 prot_P56782 [chloroplast] + 0.00239724 prot_P56790 [chloroplast] + 0.00163125 prot_P60129 [chloroplast] + 0.00139477 prot_P61839 [chloroplast] + 0.00161446 prot_P62095 [chloroplast] + 0.00152104 prot_P62100 [chloroplast] + 0.00138054 prot_P62109 [chloroplast] + 0.00172321 prot_P62113 [chloroplast] -> O2, oxygen [chloroplast] + 4 H+, proton [thylakoidLumen] + 2 Plastoquinol-9 [chloroplast]
   Genes: ATTanz_1_CG10190 and ATTanz_1_CG10540 and ATTanz_1_CG10930 and ATTanz_1_CG11460 and ATTanz_1_1G15490 and ATTanz_1_1G42390 and ATTanz_1_1G59910 and ATTanz_1_1G70640 and ATTanz_1_2G14190 and ATTanz_1_2G29960 and ATTanz_1_3G30260 and ATTanz_1_3G46540 and ATTanz_1_4G28350 and AtCg00070 and AtCg00080 and AtCg00220 and AtCg00270 and AtCg00300 and AtCg00550 and AtCg00560 and AtCg00570 and AtCg00580 and AtCg00690 and AtCg00700
   KEGG R09503; MetaNetX MNXR112923

3473. photosystem II, EC 1.10.3.9
   2 H2O, water [chloroplast] + 4 H+, proton [chloroplast] + 4 Photon [chloroplast] + 2 Plastoquinone-9 [chloroplast] + 0.00847227 prot_G00024 [chloroplast] + 0.00585607 prot_G00137 [chloroplast] + 0.00852701 prot_G00232 [chloroplast] + 0.0043989 prot_G00284 [chloroplast] + 0.00411388 prot_G00503 [chloroplast] + 0.00354605 prot_G00579 [chloroplast] + 0.0105973 prot_G00800 [chloroplast] + 0.00334461 prot_G00816 [chloroplast] + 0.00721216 prot_G01079 [chloroplast] + 0.0170967 prot_G01639 [chloroplast] + 0.0033811 prot_G01684 [chloroplast] + 0.0118793 prot_G01706 [chloroplast] + 0.014829 prot_G01779 [chloroplast] + 0.0144323 prot_P56761 [chloroplast] + 0.00342562 prot_P56779 [chloroplast] + 0.00150243 prot_P56781 [chloroplast] + 0.0025454 prot_P56782 [chloroplast] + 0.00239724 prot_P56790 [chloroplast] + 0.00163125 prot_P60129 [chloroplast] + 0.00139477 prot_P61839 [chloroplast] + 0.00161446 prot_P62095 [chloroplast] + 0.00152104 prot_P62100 [chloroplast] + 0.00138054 prot_P62109 [chloroplast] + 0.00172321 prot_P62113 [chloroplast] -> O2, oxygen [chloroplast] + 4 H+, proton [thylakoidLumen] + 2 Plastoquinol-9 [chloroplast]
   Genes: ATTanz_1_CG10190 and ATTanz_1_CG10430 and ATTanz_1_CG10930 and ATTanz_1_CG11570 and ATTanz_1_1G15490 and ATTanz_1_1G42390 and ATTanz_1_1G59910 and ATTanz_1_1G70640 and ATTanz_1_2G14190 and ATTanz_1_2G29960 and ATTanz_1_3G30260 and ATTanz_1_3G46540 and ATTanz_1_4G28350 and AtCg00070 and AtCg00080 and AtCg00220 and AtCg00270 and AtCg00300 and AtCg00550 and AtCg00560 and AtCg00570 and AtCg00580 and AtCg00690 and AtCg00700
   KEGG R09503; MetaNetX MNXR112923

3474. photosystem II, EC 1.10.3.9
   2 H2O, water [chloroplast] + 4 H+, proton [chloroplast] + 4 Photon [chloroplast] + 2 Plastoquinone-9 [chloroplast] + 0.00847227 prot_G00024 [chloroplast] + 0.00585607 prot_G00137 [chloroplast] + 0.00852701 prot_G00232 [chloroplast] + 0.0043989 prot_G00284 [chloroplast] + 0.00411388 prot_G00503 [chloroplast] + 0.00354605 prot_G00579 [chloroplast] + 0.0105973 prot_G00800 [chloroplast] + 0.00334461 prot_G00816 [chloroplast] + 0.00721216 prot_G01079 [chloroplast] + 0.0118793 prot_G01575 [chloroplast] + 0.0266649 prot_G01619 [chloroplast] + 0.0033811 prot_G01664 [chloroplast] + 0.0170967 prot_G01673 [chloroplast] + 0.0144323 prot_P56761 [chloroplast] + 0.00342562 prot_P56779 [chloroplast] + 0.00150243 prot_P56781 [chloroplast] + 0.0025454 prot_P56782 [chloroplast] + 0.00239724 prot_P56790 [chloroplast] + 0.00163125 prot_P60129 [chloroplast] + 0.00139477 prot_P61839 [chloroplast] + 0.00161446 prot_P62095 [chloroplast] + 0.00152104 prot_P62100 [chloroplast] + 0.00138054 prot_P62109 [chloroplast] + 0.00172321 prot_P62113 [chloroplast] -> O2, oxygen [chloroplast] + 4 H+, proton [thylakoidLumen] + 2 Plastoquinol-9 [chloroplast]
   Genes: ATTanz_1_CG10110 and ATTanz_1_CG10500 and ATTanz_1_CG11250 and ATTanz_1_CG11260 and ATTanz_1_1G15490 and ATTanz_1_1G42390 and ATTanz_1_1G59910 and ATTanz_1_1G70640 and ATTanz_1_2G14190 and ATTanz_1_2G29960 and ATTanz_1_3G30260 and ATTanz_1_3G46540 and ATTanz_1_4G28350 and AtCg00070 and AtCg00080 and AtCg00220 and AtCg00270 and AtCg00300 and AtCg00550 and AtCg00560 and AtCg00570 and AtCg00580 and AtCg00690 and AtCg00700
   KEGG R09503; MetaNetX MNXR112923

3475. photosystem II, EC 1.10.3.9
   2 H2O, water [chloroplast] + 4 H+, proton [chloroplast] + 4 Photon [chloroplast] + 2 Plastoquinone-9 [chloroplast] + 0.00847227 prot_G00024 [chloroplast] + 0.00585607 prot_G00137 [chloroplast] + 0.00852701 prot_G00232 [chloroplast] + 0.0043989 prot_G00284 [chloroplast] + 0.00411388 prot_G00503 [chloroplast] + 0.00354605 prot_G00579 [chloroplast] + 0.0105973 prot_G00800 [chloroplast] + 0.00334461 prot_G00816 [chloroplast] + 0.00721216 prot_G01079 [chloroplast] + 0.0118793 prot_G01575 [chloroplast] + 0.0266649 prot_G01619 [chloroplast] + 0.0033811 prot_G01740 [chloroplast] + 0.0167511 prot_G01767 [chloroplast] + 0.0144323 prot_P56761 [chloroplast] + 0.00342562 prot_P56779 [chloroplast] + 0.00150243 prot_P56781 [chloroplast] + 0.0025454 prot_P56782 [chloroplast] + 0.00239724 prot_P56790 [chloroplast] + 0.00163125 prot_P60129 [chloroplast] + 0.00139477 prot_P61839 [chloroplast] + 0.00161446 prot_P62095 [chloroplast] + 0.00152104 prot_P62100 [chloroplast] + 0.00138054 prot_P62109 [chloroplast] + 0.00172321 prot_P62113 [chloroplast] -> O2, oxygen [chloroplast] + 4 H+, proton [thylakoidLumen] + 2 Plastoquinol-9 [chloroplast]
   Genes: ATTanz_1_CG10110 and ATTanz_1_CG10500 and ATTanz_1_CG11160 and ATTanz_1_CG11350 and ATTanz_1_1G15490 and ATTanz_1_1G42390 and ATTanz_1_1G59910 and ATTanz_1_1G70640 and ATTanz_1_2G14190 and ATTanz_1_2G29960 and ATTanz_1_3G30260 and ATTanz_1_3G46540 and ATTanz_1_4G28350 and AtCg00070 and AtCg00080 and AtCg00220 and AtCg00270 and AtCg00300 and AtCg00550 and AtCg00560 and AtCg00570 and AtCg00580 and AtCg00690 and AtCg00700
   KEGG R09503; MetaNetX MNXR112923

3476. photosystem II, EC 1.10.3.9
   2 H2O, water [chloroplast] + 4 H+, proton [chloroplast] + 4 Photon [chloroplast] + 2 Plastoquinone-9 [chloroplast] + 0.00847227 prot_G00024 [chloroplast] + 0.00585607 prot_G00137 [chloroplast] + 0.00852701 prot_G00232 [chloroplast] + 0.0043989 prot_G00284 [chloroplast] + 0.00411388 prot_G00503 [chloroplast] + 0.00354605 prot_G00579 [chloroplast] + 0.0105973 prot_G00800 [chloroplast] + 0.00334461 prot_G00816 [chloroplast] + 0.00721216 prot_G01079 [chloroplast] + 0.0118793 prot_G01575 [chloroplast] + 0.0266649 prot_G01619 [chloroplast] + 0.0170967 prot_G01717 [chloroplast] + 0.0033811 prot_G01765 [chloroplast] + 0.0144323 prot_P56761 [chloroplast] + 0.00342562 prot_P56779 [chloroplast] + 0.00150243 prot_P56781 [chloroplast] + 0.0025454 prot_P56782 [chloroplast] + 0.00239724 prot_P56790 [chloroplast] + 0.00163125 prot_P60129 [chloroplast] + 0.00139477 prot_P61839 [chloroplast] + 0.00161446 prot_P62095 [chloroplast] + 0.00152104 prot_P62100 [chloroplast] + 0.00138054 prot_P62109 [chloroplast] + 0.00172321 prot_P62113 [chloroplast] -> O2, oxygen [chloroplast] + 4 H+, proton [thylakoidLumen] + 2 Plastoquinol-9 [chloroplast]
   Genes: ATTanz_1_CG10110 and ATTanz_1_CG10500 and ATTanz_1_CG11150 and ATTanz_1_CG11360 and ATTanz_1_1G15490 and ATTanz_1_1G42390 and ATTanz_1_1G59910 and ATTanz_1_1G70640 and ATTanz_1_2G14190 and ATTanz_1_2G29960 and ATTanz_1_3G30260 and ATTanz_1_3G46540 and ATTanz_1_4G28350 and AtCg00070 and AtCg00080 and AtCg00220 and AtCg00270 and AtCg00300 and AtCg00550 and AtCg00560 and AtCg00570 and AtCg00580 and AtCg00690 and AtCg00700
   KEGG R09503; MetaNetX MNXR112923

3477. photosystem II, EC 1.10.3.9
   2 H2O, water [chloroplast] + 4 H+, proton [chloroplast] + 4 Photon [chloroplast] + 2 Plastoquinone-9 [chloroplast] + 0.00847227 prot_G00024 [chloroplast] + 0.00585607 prot_G00137 [chloroplast] + 0.00852701 prot_G00232 [chloroplast] + 0.0043989 prot_G00284 [chloroplast] + 0.00411388 prot_G00503 [chloroplast] + 0.00354605 prot_G00579 [chloroplast] + 0.0105973 prot_G00800 [chloroplast] + 0.00334461 prot_G00816 [chloroplast] + 0.00721216 prot_G01079 [chloroplast] + 0.0033811 prot_G01636 [chloroplast] + 0.0266649 prot_G01696 [chloroplast] + 0.0118793 prot_G01726 [chloroplast] + 0.0170967 prot_G01731 [chloroplast] + 0.0144323 prot_P56761 [chloroplast] + 0.00342562 prot_P56779 [chloroplast] + 0.00150243 prot_P56781 [chloroplast] + 0.0025454 prot_P56782 [chloroplast] + 0.00239724 prot_P56790 [chloroplast] + 0.00163125 prot_P60129 [chloroplast] + 0.00139477 prot_P61839 [chloroplast] + 0.00161446 prot_P62095 [chloroplast] + 0.00152104 prot_P62100 [chloroplast] + 0.00138054 prot_P62109 [chloroplast] + 0.00172321 prot_P62113 [chloroplast] -> O2, oxygen [chloroplast] + 4 H+, proton [thylakoidLumen] + 2 Plastoquinol-9 [chloroplast]
   Genes: ATTanz_1_CG10040 and ATTanz_1_CG10590 and ATTanz_1_CG11040 and ATTanz_1_CG11450 and ATTanz_1_1G15490 and ATTanz_1_1G42390 and ATTanz_1_1G59910 and ATTanz_1_1G70640 and ATTanz_1_2G14190 and ATTanz_1_2G29960 and ATTanz_1_3G30260 and ATTanz_1_3G46540 and ATTanz_1_4G28350 and AtCg00070 and AtCg00080 and AtCg00220 and AtCg00270 and AtCg00300 and AtCg00550 and AtCg00560 and AtCg00570 and AtCg00580 and AtCg00690 and AtCg00700
   KEGG R09503; MetaNetX MNXR112923

3478. photosystem II, EC 1.10.3.9
   2 H2O, water [chloroplast] + 4 H+, proton [chloroplast] + 4 Photon [chloroplast] + 2 Plastoquinone-9 [chloroplast] + 0.00847227 prot_G00024 [chloroplast] + 0.00585607 prot_G00137 [chloroplast] + 0.00852701 prot_G00232 [chloroplast] + 0.0043989 prot_G00284 [chloroplast] + 0.00411388 prot_G00503 [chloroplast] + 0.00354605 prot_G00579 [chloroplast] + 0.0105973 prot_G00800 [chloroplast] + 0.00334461 prot_G00816 [chloroplast] + 0.00721216 prot_G01079 [chloroplast] + 0.0170967 prot_G01601 [chloroplast] + 0.0266649 prot_G01696 [chloroplast] + 0.0033811 prot_G01722 [chloroplast] + 0.0118793 prot_G01726 [chloroplast] + 0.0144323 prot_P56761 [chloroplast] + 0.00342562 prot_P56779 [chloroplast] + 0.00150243 prot_P56781 [chloroplast] + 0.0025454 prot_P56782 [chloroplast] + 0.00239724 prot_P56790 [chloroplast] + 0.00163125 prot_P60129 [chloroplast] + 0.00139477 prot_P61839 [chloroplast] + 0.00161446 prot_P62095 [chloroplast] + 0.00152104 prot_P62100 [chloroplast] + 0.00138054 prot_P62109 [chloroplast] + 0.00172321 prot_P62113 [chloroplast] -> O2, oxygen [chloroplast] + 4 H+, proton [thylakoidLumen] + 2 Plastoquinol-9 [chloroplast]
   Genes: ATTanz_1_CG10040 and ATTanz_1_CG10590 and ATTanz_1_CG11030 and ATTanz_1_CG11460 and ATTanz_1_1G15490 and ATTanz_1_1G42390 and ATTanz_1_1G59910 and ATTanz_1_1G70640 and ATTanz_1_2G14190 and ATTanz_1_2G29960 and ATTanz_1_3G30260 and ATTanz_1_3G46540 and ATTanz_1_4G28350 and AtCg00070 and AtCg00080 and AtCg00220 and AtCg00270 and AtCg00300 and AtCg00550 and AtCg00560 and AtCg00570 and AtCg00580 and AtCg00690 and AtCg00700
   KEGG R09503; MetaNetX MNXR112923

3479. photosystem II, EC 1.10.3.9
   2 H2O, water [chloroplast] + 4 H+, proton [chloroplast] + 4 Photon [chloroplast] + 2 Plastoquinone-9 [chloroplast] + 0.00847227 prot_G00024 [chloroplast] + 0.00585607 prot_G00137 [chloroplast] + 0.00852701 prot_G00232 [chloroplast] + 0.0043989 prot_G00284 [chloroplast] + 0.00411388 prot_G00503 [chloroplast] + 0.00354605 prot_G00579 [chloroplast] + 0.0105973 prot_G00800 [chloroplast] + 0.00334461 prot_G00816 [chloroplast] + 0.00721216 prot_G01079 [chloroplast] + 0.0118793 prot_G01589 [chloroplast] + 0.0266649 prot_G01619 [chloroplast] + 0.0170967 prot_G01717 [chloroplast] + 0.0033811 prot_G01740 [chloroplast] + 0.0144323 prot_P56761 [chloroplast] + 0.00342562 prot_P56779 [chloroplast] + 0.00150243 prot_P56781 [chloroplast] + 0.0025454 prot_P56782 [chloroplast] + 0.00239724 prot_P56790 [chloroplast] + 0.00163125 prot_P60129 [chloroplast] + 0.00139477 prot_P61839 [chloroplast] + 0.00161446 prot_P62095 [chloroplast] + 0.00152104 prot_P62100 [chloroplast] + 0.00138054 prot_P62109 [chloroplast] + 0.00172321 prot_P62113 [chloroplast] -> O2, oxygen [chloroplast] + 4 H+, proton [thylakoidLumen] + 2 Plastoquinol-9 [chloroplast]
   Genes: ATTanz_1_CG10300 and ATTanz_1_CG10500 and ATTanz_1_CG11150 and ATTanz_1_CG11160 and ATTanz_1_1G15490 and ATTanz_1_1G42390 and ATTanz_1_1G59910 and ATTanz_1_1G70640 and ATTanz_1_2G14190 and ATTanz_1_2G29960 and ATTanz_1_3G30260 and ATTanz_1_3G46540 and ATTanz_1_4G28350 and AtCg00070 and AtCg00080 and AtCg00220 and AtCg00270 and AtCg00300 and AtCg00550 and AtCg00560 and AtCg00570 and AtCg00580 and AtCg00690 and AtCg00700
   KEGG R09503; MetaNetX MNXR112923

3480. photosystem II, EC 1.10.3.9
   2 H2O, water [chloroplast] + 4 H+, proton [chloroplast] + 4 Photon [chloroplast] + 2 Plastoquinone-9 [chloroplast] + 0.00847227 prot_G00024 [chloroplast] + 0.00585607 prot_G00137 [chloroplast] + 0.00852701 prot_G00232 [chloroplast] + 0.0043989 prot_G00284 [chloroplast] + 0.00411388 prot_G00503 [chloroplast] + 0.00354605 prot_G00579 [chloroplast] + 0.00334461 prot_G00816 [chloroplast] + 0.00721216 prot_G01079 [chloroplast] + 0.0106338 prot_G01365 [chloroplast] + 0.0118793 prot_G01575 [chloroplast] + 0.0266649 prot_G01619 [chloroplast] + 0.0033811 prot_G01722 [chloroplast] + 0.0170967 prot_G01731 [chloroplast] + 0.0144323 prot_P56761 [chloroplast] + 0.00342562 prot_P56779 [chloroplast] + 0.00150243 prot_P56781 [chloroplast] + 0.0025454 prot_P56782 [chloroplast] + 0.00239724 prot_P56790 [chloroplast] + 0.00163125 prot_P60129 [chloroplast] + 0.00139477 prot_P61839 [chloroplast] + 0.00161446 prot_P62095 [chloroplast] + 0.00152104 prot_P62100 [chloroplast] + 0.00138054 prot_P62109 [chloroplast] + 0.00172321 prot_P62113 [chloroplast] -> O2, oxygen [chloroplast] + 4 H+, proton [thylakoidLumen] + 2 Plastoquinol-9 [chloroplast]
   Genes: ATTanz_1_CG10110 and ATTanz_1_CG10500 and ATTanz_1_CG11450 and ATTanz_1_CG11460 and ATTanz_1_1G15490 and ATTanz_1_1G42390 and ATTanz_1_1G59910 and ATTanz_1_1G70640 and ATTanz_1_2G14190 and ATTanz_1_2G29960 and ATTanz_1_3G30260 and ATTanz_1_4G28350 and ATTanz_1_5G66040 and AtCg00070 and AtCg00080 and AtCg00220 and AtCg00270 and AtCg00300 and AtCg00550 and AtCg00560 and AtCg00570 and AtCg00580 and AtCg00690 and AtCg00700
   KEGG R09503; MetaNetX MNXR112923

3481. photosystem II, EC 1.10.3.9
   2 H2O, water [chloroplast] + 4 H+, proton [chloroplast] + 4 Photon [chloroplast] + 2 Plastoquinone-9 [chloroplast] + 0.00847227 prot_G00024 [chloroplast] + 0.00585607 prot_G00137 [chloroplast] + 0.00852701 prot_G00232 [chloroplast] + 0.0043989 prot_G00284 [chloroplast] + 0.00411388 prot_G00503 [chloroplast] + 0.00354605 prot_G00579 [chloroplast] + 0.0105973 prot_G00800 [chloroplast] + 0.00334461 prot_G00816 [chloroplast] + 0.00721216 prot_G01079 [chloroplast] + 0.0033811 prot_G01636 [chloroplast] + 0.0118793 prot_G01706 [chloroplast] + 0.0170967 prot_G01731 [chloroplast] + 0.014829 prot_G01779 [chloroplast] + 0.0144323 prot_P56761 [chloroplast] + 0.00342562 prot_P56779 [chloroplast] + 0.00150243 prot_P56781 [chloroplast] + 0.0025454 prot_P56782 [chloroplast] + 0.00239724 prot_P56790 [chloroplast] + 0.00163125 prot_P60129 [chloroplast] + 0.00139477 prot_P61839 [chloroplast] + 0.00161446 prot_P62095 [chloroplast] + 0.00152104 prot_P62100 [chloroplast] + 0.00138054 prot_P62109 [chloroplast] + 0.00172321 prot_P62113 [chloroplast] -> O2, oxygen [chloroplast] + 4 H+, proton [thylakoidLumen] + 2 Plastoquinol-9 [chloroplast]
   Genes: ATTanz_1_CG10190 and ATTanz_1_CG10430 and ATTanz_1_CG11040 and ATTanz_1_CG11450 and ATTanz_1_1G15490 and ATTanz_1_1G42390 and ATTanz_1_1G59910 and ATTanz_1_1G70640 and ATTanz_1_2G14190 and ATTanz_1_2G29960 and ATTanz_1_3G30260 and ATTanz_1_3G46540 and ATTanz_1_4G28350 and AtCg00070 and AtCg00080 and AtCg00220 and AtCg00270 and AtCg00300 and AtCg00550 and AtCg00560 and AtCg00570 and AtCg00580 and AtCg00690 and AtCg00700
   KEGG R09503; MetaNetX MNXR112923

3482. photosystem II, EC 1.10.3.9
   2 H2O, water [chloroplast] + 4 H+, proton [chloroplast] + 4 Photon [chloroplast] + 2 Plastoquinone-9 [chloroplast] + 0.00847227 prot_G00024 [chloroplast] + 0.00585607 prot_G00137 [chloroplast] + 0.00852701 prot_G00232 [chloroplast] + 0.0043989 prot_G00284 [chloroplast] + 0.00411388 prot_G00503 [chloroplast] + 0.00354605 prot_G00579 [chloroplast] + 0.0105973 prot_G00800 [chloroplast] + 0.00334461 prot_G00816 [chloroplast] + 0.00721216 prot_G01079 [chloroplast] + 0.0170967 prot_G01601 [chloroplast] + 0.0118793 prot_G01706 [chloroplast] + 0.0033811 prot_G01722 [chloroplast] + 0.014829 prot_G01779 [chloroplast] + 0.0144323 prot_P56761 [chloroplast] + 0.00342562 prot_P56779 [chloroplast] + 0.00150243 prot_P56781 [chloroplast] + 0.0025454 prot_P56782 [chloroplast] + 0.00239724 prot_P56790 [chloroplast] + 0.00163125 prot_P60129 [chloroplast] + 0.00139477 prot_P61839 [chloroplast] + 0.00161446 prot_P62095 [chloroplast] + 0.00152104 prot_P62100 [chloroplast] + 0.00138054 prot_P62109 [chloroplast] + 0.00172321 prot_P62113 [chloroplast] -> O2, oxygen [chloroplast] + 4 H+, proton [thylakoidLumen] + 2 Plastoquinol-9 [chloroplast]
   Genes: ATTanz_1_CG10190 and ATTanz_1_CG10430 and ATTanz_1_CG11030 and ATTanz_1_CG11460 and ATTanz_1_1G15490 and ATTanz_1_1G42390 and ATTanz_1_1G59910 and ATTanz_1_1G70640 and ATTanz_1_2G14190 and ATTanz_1_2G29960 and ATTanz_1_3G30260 and ATTanz_1_3G46540 and ATTanz_1_4G28350 and AtCg00070 and AtCg00080 and AtCg00220 and AtCg00270 and AtCg00300 and AtCg00550 and AtCg00560 and AtCg00570 and AtCg00580 and AtCg00690 and AtCg00700
   KEGG R09503; MetaNetX MNXR112923

3483. photosystem II, EC 1.10.3.9
   2 H2O, water [chloroplast] + 4 H+, proton [chloroplast] + 4 Photon [chloroplast] + 2 Plastoquinone-9 [chloroplast] + 0.00847227 prot_G00024 [chloroplast] + 0.00585607 prot_G00137 [chloroplast] + 0.00852701 prot_G00232 [chloroplast] + 0.0043989 prot_G00284 [chloroplast] + 0.00411388 prot_G00503 [chloroplast] + 0.00354605 prot_G00579 [chloroplast] + 0.0105973 prot_G00800 [chloroplast] + 0.00334461 prot_G00816 [chloroplast] + 0.00721216 prot_G01079 [chloroplast] + 0.0118793 prot_G01575 [chloroplast] + 0.0170967 prot_G01673 [chloroplast] + 0.0266649 prot_G01696 [chloroplast] + 0.0033811 prot_G01740 [chloroplast] + 0.0144323 prot_P56761 [chloroplast] + 0.00342562 prot_P56779 [chloroplast] + 0.00150243 prot_P56781 [chloroplast] + 0.0025454 prot_P56782 [chloroplast] + 0.00239724 prot_P56790 [chloroplast] + 0.00163125 prot_P60129 [chloroplast] + 0.00139477 prot_P61839 [chloroplast] + 0.00161446 prot_P62095 [chloroplast] + 0.00152104 prot_P62100 [chloroplast] + 0.00138054 prot_P62109 [chloroplast] + 0.00172321 prot_P62113 [chloroplast] -> O2, oxygen [chloroplast] + 4 H+, proton [thylakoidLumen] + 2 Plastoquinol-9 [chloroplast]
   Genes: ATTanz_1_CG10110 and ATTanz_1_CG10590 and ATTanz_1_CG11160 and ATTanz_1_CG11250 and ATTanz_1_1G15490 and ATTanz_1_1G42390 and ATTanz_1_1G59910 and ATTanz_1_1G70640 and ATTanz_1_2G14190 and ATTanz_1_2G29960 and ATTanz_1_3G30260 and ATTanz_1_3G46540 and ATTanz_1_4G28350 and AtCg00070 and AtCg00080 and AtCg00220 and AtCg00270 and AtCg00300 and AtCg00550 and AtCg00560 and AtCg00570 and AtCg00580 and AtCg00690 and AtCg00700
   KEGG R09503; MetaNetX MNXR112923

3484. photosystem II, EC 1.10.3.9
   2 H2O, water [chloroplast] + 4 H+, proton [chloroplast] + 4 Photon [chloroplast] + 2 Plastoquinone-9 [chloroplast] + 0.00847227 prot_G00024 [chloroplast] + 0.00585607 prot_G00137 [chloroplast] + 0.00852701 prot_G00232 [chloroplast] + 0.0043989 prot_G00284 [chloroplast] + 0.00411388 prot_G00503 [chloroplast] + 0.00354605 prot_G00579 [chloroplast] + 0.0105973 prot_G00800 [chloroplast] + 0.00334461 prot_G00816 [chloroplast] + 0.00721216 prot_G01079 [chloroplast] + 0.0118793 prot_G01575 [chloroplast] + 0.0033811 prot_G01664 [chloroplast] + 0.0266649 prot_G01696 [chloroplast] + 0.0170967 prot_G01717 [chloroplast] + 0.0144323 prot_P56761 [chloroplast] + 0.00342562 prot_P56779 [chloroplast] + 0.00150243 prot_P56781 [chloroplast] + 0.0025454 prot_P56782 [chloroplast] + 0.00239724 prot_P56790 [chloroplast] + 0.00163125 prot_P60129 [chloroplast] + 0.00139477 prot_P61839 [chloroplast] + 0.00161446 prot_P62095 [chloroplast] + 0.00152104 prot_P62100 [chloroplast] + 0.00138054 prot_P62109 [chloroplast] + 0.00172321 prot_P62113 [chloroplast] -> O2, oxygen [chloroplast] + 4 H+, proton [thylakoidLumen] + 2 Plastoquinol-9 [chloroplast]
   Genes: ATTanz_1_CG10110 and ATTanz_1_CG10590 and ATTanz_1_CG11150 and ATTanz_1_CG11260 and ATTanz_1_1G15490 and ATTanz_1_1G42390 and ATTanz_1_1G59910 and ATTanz_1_1G70640 and ATTanz_1_2G14190 and ATTanz_1_2G29960 and ATTanz_1_3G30260 and ATTanz_1_3G46540 and ATTanz_1_4G28350 and AtCg00070 and AtCg00080 and AtCg00220 and AtCg00270 and AtCg00300 and AtCg00550 and AtCg00560 and AtCg00570 and AtCg00580 and AtCg00690 and AtCg00700
   KEGG R09503; MetaNetX MNXR112923

3485. photosystem II, EC 1.10.3.9
   2 H2O, water [chloroplast] + 4 H+, proton [chloroplast] + 4 Photon [chloroplast] + 2 Plastoquinone-9 [chloroplast] + 0.00847227 prot_G00024 [chloroplast] + 0.00585607 prot_G00137 [chloroplast] + 0.00852701 prot_G00232 [chloroplast] + 0.0043989 prot_G00284 [chloroplast] + 0.00411388 prot_G00503 [chloroplast] + 0.00354605 prot_G00579 [chloroplast] + 0.0105973 prot_G00800 [chloroplast] + 0.00334461 prot_G00816 [chloroplast] + 0.00721216 prot_G01079 [chloroplast] + 0.0118793 prot_G01575 [chloroplast] + 0.0266649 prot_G01619 [chloroplast] + 0.0170967 prot_G01639 [chloroplast] + 0.0033811 prot_G01684 [chloroplast] + 0.0144323 prot_P56761 [chloroplast] + 0.00342562 prot_P56779 [chloroplast] + 0.00150243 prot_P56781 [chloroplast] + 0.0025454 prot_P56782 [chloroplast] + 0.00239724 prot_P56790 [chloroplast] + 0.00163125 prot_P60129 [chloroplast] + 0.00139477 prot_P61839 [chloroplast] + 0.00161446 prot_P62095 [chloroplast] + 0.00152104 prot_P62100 [chloroplast] + 0.00138054 prot_P62109 [chloroplast] + 0.00172321 prot_P62113 [chloroplast] -> O2, oxygen [chloroplast] + 4 H+, proton [thylakoidLumen] + 2 Plastoquinol-9 [chloroplast]
   Genes: ATTanz_1_CG10110 and ATTanz_1_CG10500 and ATTanz_1_CG10930 and ATTanz_1_CG11570 and ATTanz_1_1G15490 and ATTanz_1_1G42390 and ATTanz_1_1G59910 and ATTanz_1_1G70640 and ATTanz_1_2G14190 and ATTanz_1_2G29960 and ATTanz_1_3G30260 and ATTanz_1_3G46540 and ATTanz_1_4G28350 and AtCg00070 and AtCg00080 and AtCg00220 and AtCg00270 and AtCg00300 and AtCg00550 and AtCg00560 and AtCg00570 and AtCg00580 and AtCg00690 and AtCg00700
   KEGG R09503; MetaNetX MNXR112923

3486. photosystem II, EC 1.10.3.9
   2 H2O, water [chloroplast] + 4 H+, proton [chloroplast] + 4 Photon [chloroplast] + 2 Plastoquinone-9 [chloroplast] + 0.00847227 prot_G00024 [chloroplast] + 0.00585607 prot_G00137 [chloroplast] + 0.00852701 prot_G00232 [chloroplast] + 0.0043989 prot_G00284 [chloroplast] + 0.00411388 prot_G00503 [chloroplast] + 0.00354605 prot_G00579 [chloroplast] + 0.0105973 prot_G00800 [chloroplast] + 0.00334461 prot_G00816 [chloroplast] + 0.00721216 prot_G01079 [chloroplast] + 0.0106965 prot_G01588 [chloroplast] + 0.0170967 prot_G01717 [chloroplast] + 0.0033811 prot_G01740 [chloroplast] + 0.014829 prot_G01779 [chloroplast] + 0.0144323 prot_P56761 [chloroplast] + 0.00342562 prot_P56779 [chloroplast] + 0.00150243 prot_P56781 [chloroplast] + 0.0025454 prot_P56782 [chloroplast] + 0.00239724 prot_P56790 [chloroplast] + 0.00163125 prot_P60129 [chloroplast] + 0.00139477 prot_P61839 [chloroplast] + 0.00161446 prot_P62095 [chloroplast] + 0.00152104 prot_P62100 [chloroplast] + 0.00138054 prot_P62109 [chloroplast] + 0.00172321 prot_P62113 [chloroplast] -> O2, oxygen [chloroplast] + 4 H+, proton [thylakoidLumen] + 2 Plastoquinol-9 [chloroplast]
   Genes: ATTanz_1_CG10360 and ATTanz_1_CG10430 and ATTanz_1_CG11150 and ATTanz_1_CG11160 and ATTanz_1_1G15490 and ATTanz_1_1G42390 and ATTanz_1_1G59910 and ATTanz_1_1G70640 and ATTanz_1_2G14190 and ATTanz_1_2G29960 and ATTanz_1_3G30260 and ATTanz_1_3G46540 and ATTanz_1_4G28350 and AtCg00070 and AtCg00080 and AtCg00220 and AtCg00270 and AtCg00300 and AtCg00550 and AtCg00560 and AtCg00570 and AtCg00580 and AtCg00690 and AtCg00700
   KEGG R09503; MetaNetX MNXR112923

3487. photosystem II, EC 1.10.3.9
   2 H2O, water [chloroplast] + 4 H+, proton [chloroplast] + 4 Photon [chloroplast] + 2 Plastoquinone-9 [chloroplast] + 0.00847227 prot_G00024 [chloroplast] + 0.00585607 prot_G00137 [chloroplast] + 0.00852701 prot_G00232 [chloroplast] + 0.0043989 prot_G00284 [chloroplast] + 0.00411388 prot_G00503 [chloroplast] + 0.00354605 prot_G00579 [chloroplast] + 0.0105973 prot_G00800 [chloroplast] + 0.00334461 prot_G00816 [chloroplast] + 0.00721216 prot_G01079 [chloroplast] + 0.0162694 prot_G01576 [chloroplast] + 0.0118793 prot_G01589 [chloroplast] + 0.0266649 prot_G01619 [chloroplast] + 0.0033811 prot_G01684 [chloroplast] + 0.0144323 prot_P56761 [chloroplast] + 0.00342562 prot_P56779 [chloroplast] + 0.00150243 prot_P56781 [chloroplast] + 0.0025454 prot_P56782 [chloroplast] + 0.00239724 prot_P56790 [chloroplast] + 0.00163125 prot_P60129 [chloroplast] + 0.00139477 prot_P61839 [chloroplast] + 0.00161446 prot_P62095 [chloroplast] + 0.00152104 prot_P62100 [chloroplast] + 0.00138054 prot_P62109 [chloroplast] + 0.00172321 prot_P62113 [chloroplast] -> O2, oxygen [chloroplast] + 4 H+, proton [thylakoidLumen] + 2 Plastoquinol-9 [chloroplast]
   Genes: ATTanz_1_CG10300 and ATTanz_1_CG10500 and ATTanz_1_CG10730 and ATTanz_1_CG11570 and ATTanz_1_1G15490 and ATTanz_1_1G42390 and ATTanz_1_1G59910 and ATTanz_1_1G70640 and ATTanz_1_2G14190 and ATTanz_1_2G29960 and ATTanz_1_3G30260 and ATTanz_1_3G46540 and ATTanz_1_4G28350 and AtCg00070 and AtCg00080 and AtCg00220 and AtCg00270 and AtCg00300 and AtCg00550 and AtCg00560 and AtCg00570 and AtCg00580 and AtCg00690 and AtCg00700
   KEGG R09503; MetaNetX MNXR112923

3488. photosystem II, EC 1.10.3.9
   2 H2O, water [chloroplast] + 4 H+, proton [chloroplast] + 4 Photon [chloroplast] + 2 Plastoquinone-9 [chloroplast] + 0.00847227 prot_G00024 [chloroplast] + 0.00585607 prot_G00137 [chloroplast] + 0.00852701 prot_G00232 [chloroplast] + 0.0043989 prot_G00284 [chloroplast] + 0.00411388 prot_G00503 [chloroplast] + 0.00354605 prot_G00579 [chloroplast] + 0.0105973 prot_G00800 [chloroplast] + 0.00334461 prot_G00816 [chloroplast] + 0.00721216 prot_G01079 [chloroplast] + 0.0266649 prot_G01619 [chloroplast] + 0.0170967 prot_G01673 [chloroplast] + 0.0118793 prot_G01706 [chloroplast] + 0.0033811 prot_G01740 [chloroplast] + 0.0144323 prot_P56761 [chloroplast] + 0.00342562 prot_P56779 [chloroplast] + 0.00150243 prot_P56781 [chloroplast] + 0.0025454 prot_P56782 [chloroplast] + 0.00239724 prot_P56790 [chloroplast] + 0.00163125 prot_P60129 [chloroplast] + 0.00139477 prot_P61839 [chloroplast] + 0.00161446 prot_P62095 [chloroplast] + 0.00152104 prot_P62100 [chloroplast] + 0.00138054 prot_P62109 [chloroplast] + 0.00172321 prot_P62113 [chloroplast] -> O2, oxygen [chloroplast] + 4 H+, proton [thylakoidLumen] + 2 Plastoquinol-9 [chloroplast]
   Genes: ATTanz_1_CG10190 and ATTanz_1_CG10500 and ATTanz_1_CG11160 and ATTanz_1_CG11250 and ATTanz_1_1G15490 and ATTanz_1_1G42390 and ATTanz_1_1G59910 and ATTanz_1_1G70640 and ATTanz_1_2G14190 and ATTanz_1_2G29960 and ATTanz_1_3G30260 and ATTanz_1_3G46540 and ATTanz_1_4G28350 and AtCg00070 and AtCg00080 and AtCg00220 and AtCg00270 and AtCg00300 and AtCg00550 and AtCg00560 and AtCg00570 and AtCg00580 and AtCg00690 and AtCg00700
   KEGG R09503; MetaNetX MNXR112923

3489. photosystem II, EC 1.10.3.9
   2 H2O, water [chloroplast] + 4 H+, proton [chloroplast] + 4 Photon [chloroplast] + 2 Plastoquinone-9 [chloroplast] + 0.00847227 prot_G00024 [chloroplast] + 0.00585607 prot_G00137 [chloroplast] + 0.00852701 prot_G00232 [chloroplast] + 0.0043989 prot_G00284 [chloroplast] + 0.00411388 prot_G00503 [chloroplast] + 0.00354605 prot_G00579 [chloroplast] + 0.0105973 prot_G00800 [chloroplast] + 0.00334461 prot_G00816 [chloroplast] + 0.00721216 prot_G01079 [chloroplast] + 0.0266649 prot_G01619 [chloroplast] + 0.0033811 prot_G01664 [chloroplast] + 0.0118793 prot_G01706 [chloroplast] + 0.0170967 prot_G01717 [chloroplast] + 0.0144323 prot_P56761 [chloroplast] + 0.00342562 prot_P56779 [chloroplast] + 0.00150243 prot_P56781 [chloroplast] + 0.0025454 prot_P56782 [chloroplast] + 0.00239724 prot_P56790 [chloroplast] + 0.00163125 prot_P60129 [chloroplast] + 0.00139477 prot_P61839 [chloroplast] + 0.00161446 prot_P62095 [chloroplast] + 0.00152104 prot_P62100 [chloroplast] + 0.00138054 prot_P62109 [chloroplast] + 0.00172321 prot_P62113 [chloroplast] -> O2, oxygen [chloroplast] + 4 H+, proton [thylakoidLumen] + 2 Plastoquinol-9 [chloroplast]
   Genes: ATTanz_1_CG10190 and ATTanz_1_CG10500 and ATTanz_1_CG11150 and ATTanz_1_CG11260 and ATTanz_1_1G15490 and ATTanz_1_1G42390 and ATTanz_1_1G59910 and ATTanz_1_1G70640 and ATTanz_1_2G14190 and ATTanz_1_2G29960 and ATTanz_1_3G30260 and ATTanz_1_3G46540 and ATTanz_1_4G28350 and AtCg00070 and AtCg00080 and AtCg00220 and AtCg00270 and AtCg00300 and AtCg00550 and AtCg00560 and AtCg00570 and AtCg00580 and AtCg00690 and AtCg00700
   KEGG R09503; MetaNetX MNXR112923

3490. photosystem II, EC 1.10.3.9
   2 H2O, water [chloroplast] + 4 H+, proton [chloroplast] + 4 Photon [chloroplast] + 2 Plastoquinone-9 [chloroplast] + 0.00847227 prot_G00024 [chloroplast] + 0.00585607 prot_G00137 [chloroplast] + 0.00852701 prot_G00232 [chloroplast] + 0.0043989 prot_G00284 [chloroplast] + 0.00411388 prot_G00503 [chloroplast] + 0.00354605 prot_G00579 [chloroplast] + 0.0105973 prot_G00800 [chloroplast] + 0.00334461 prot_G00816 [chloroplast] + 0.00721216 prot_G01079 [chloroplast] + 0.0118793 prot_G01575 [chloroplast] + 0.0266649 prot_G01619 [chloroplast] + 0.0033811 prot_G01636 [chloroplast] + 0.0170967 prot_G01731 [chloroplast] + 0.0144323 prot_P56761 [chloroplast] + 0.00342562 prot_P56779 [chloroplast] + 0.00150243 prot_P56781 [chloroplast] + 0.0025454 prot_P56782 [chloroplast] + 0.00239724 prot_P56790 [chloroplast] + 0.00163125 prot_P60129 [chloroplast] + 0.00139477 prot_P61839 [chloroplast] + 0.00161446 prot_P62095 [chloroplast] + 0.00152104 prot_P62100 [chloroplast] + 0.00138054 prot_P62109 [chloroplast] + 0.00172321 prot_P62113 [chloroplast] -> O2, oxygen [chloroplast] + 4 H+, proton [thylakoidLumen] + 2 Plastoquinol-9 [chloroplast]
   Genes: ATTanz_1_CG10110 and ATTanz_1_CG10500 and ATTanz_1_CG11040 and ATTanz_1_CG11450 and ATTanz_1_1G15490 and ATTanz_1_1G42390 and ATTanz_1_1G59910 and ATTanz_1_1G70640 and ATTanz_1_2G14190 and ATTanz_1_2G29960 and ATTanz_1_3G30260 and ATTanz_1_3G46540 and ATTanz_1_4G28350 and AtCg00070 and AtCg00080 and AtCg00220 and AtCg00270 and AtCg00300 and AtCg00550 and AtCg00560 and AtCg00570 and AtCg00580 and AtCg00690 and AtCg00700
   KEGG R09503; MetaNetX MNXR112923

Subsystem: Lightreactions